AGORA2 Staphylococcus aureus subsp aureus 132: Glycine, serine, alanine, and threonine metabolism
Organism: Staphylococcus aureus subsp aureus 132
22 reactions and 23 genes.

1. aspartate kinase, irreversible
   L-aspartate + ATP -> 4-Phospho-L-aspartate + ADP  (cytosol)
   Genes: 644279.4.1414.peg or 644279.4.1481.peg

2. aspartate-semialdehyde dehydrogenase, EC 1.2.1.11
   L-Aspartate 4-semialdehyde + NADP+ + phosphate <-> 4-Phospho-L-aspartate + H+ + NADPH  (cytosol)
   Genes: 644279.4.1482_2.peg
   MetaNetX MNXR832

3. choline dehydrogenase, EC 1.1.1.-, 1.1.1.1
   Choline + NAD+ -> betaine aldehyde + H+ + NADH  (cytosol)
   Genes: SA132E_RS0114720
   Rhea 33054; KEGG R08557; MetaNetX MNXR96697

4. betaine-aldehyde dehydrogenase, EC 1.2.1.8
   betaine aldehyde + H2O + NAD+ -> glycine betaine + 2 H+ + NADH  (cytosol)
   Genes: SA132E_RS0114725
   Rhea 15308; KEGG R02565; MetaNetX MNXR96237

5. betaine-aldehyde dehydrogenase, EC 1.2.1.8
   betaine aldehyde + H2O + NADP+ -> glycine betaine + 2 H+ + NADPH  (cytosol)
   Genes: SA132E_RS0114725
   Rhea 30070; KEGG R02566; MetaNetX MNXR96238

6. glycerate dehydrogenase, EC 1.1.1.29
   H+ + 3-hydroxypyruvate + NADH <-> D-glycerate + NAD+  (cytosol)
   Genes: SA132E_RS0105035 or SA132E_RS0113045
   MetaNetX MNXR2769

7. Glycerate dehydrogenase (NADP), EC 1.1.1.79, 1.1.1.81
   H+ + 3-hydroxypyruvate + NADPH <-> D-glycerate + NADP+  (cytosol)
   Genes: SA132E_RS0113045 or SA132E_RS0105035
   MetaNetX MNXR3016

8. homoserine dehydrogenase (NADH), EC 1.1.1.3
   L-homoserine + NAD+ <-> L-Aspartate 4-semialdehyde + H+ + NADH  (cytosol)
   Genes: 644279.4.1415.peg
   MetaNetX MNXR3044

9. homoserine dehydrogenase (NADPH), EC 1.1.1.3
   L-homoserine + NADP+ <-> L-Aspartate 4-semialdehyde + H+ + NADPH  (cytosol)
   Genes: 644279.4.1415.peg
   MetaNetX MNXR3045

10. homoserine kinase, EC 2.7.1.39
   ATP + L-homoserine -> ADP + H+ + O-phosphonato-L-homoserine(2-)  (cytosol)
   Genes: 644279.4.1417_6.peg
   Rhea 13988; KEGG R01771; MetaNetX MNXR100737

11. Threonine Synthase, EC 4.2.3.1
   H2O + O-phosphonato-L-homoserine(2-) -> phosphate + L-threonine  (cytosol)
   Genes: 644279.4.1416.peg
   KEGG R01466; MetaNetX MNXR104846

12. Threonine aldolase
   L-threonine -> Acetaldehyde + Glycine  (cytosol)
   Genes: 644279.4.1403.peg

13. glycine-cleavage complex, EC 1.4.4.2
   Glycine + H+ + Lipoylprotein -> S-Aminomethyldihydrolipoylprotein + CO2  (cytosol)
   Genes: SA132E_RS0108995 or SA132E_RS0109000
   MetaNetX MNXR55549

14. glycine cleavage complex, EC 2.1.2.10
   S-Aminomethyldihydrolipoylprotein + 5,6,7,8-Tetrahydrofolate -> Dihydrolipolprotein + 5,10-Methylenetetrahydrofolate + Ammonium  (cytosol)
   Genes: SA132E_RS0109005 and SA132E_RS0104890
   MetaNetX MNXR82977

15. glycine-cleavage complex, EC 1.8.1.4
   Dihydrolipolprotein + NAD+ -> H+ + Lipoylprotein + NADH  (cytosol)
   Genes: (unknown gene and SA132E_RS0104890) or (SA132E_RS0108995 and SA132E_RS0109000 and SA132E_RS0104890)
   MetaNetX MNXR2572

16. Glycine Hydroxymethyltransferase, Reversible, EC 2.1.2.1
   L-serine + 5,6,7,8-Tetrahydrofolate <-> Glycine + H2O + 5,10-Methylenetetrahydrofolate  (cytosol)
   Genes: 644279.4.2255.peg
   Rhea 15484; KEGG R00945; MetaNetX MNXR100142

17. glycine C-acetyltransferase irreversible
   Acetyl-CoA + Glycine -> L-2-amino-3-oxobutanoic acid + CoA  (cytosol)
   Genes: 644279.4.622_4.peg

18. L-threonine dehydrogenase, EC 1.1.1.103
   NAD+ + L-threonine -> L-2-amino-3-oxobutanoic acid + H+ + NADH  (cytosol)
   Genes: 644279.4.625.peg
   MetaNetX MNXR69968

19. L-Threonine Deaminase, EC 4.3.1.19
   L-threonine -> 2-Oxobutanoate + Ammonium  (cytosol)
   Genes: 644279.4.1528_2.peg or 644279.4.2205_3.peg
   KEGG R00996; MetaNetX MNXR104714

20. 3-Phospho-D-glycerateNAD+ 2-oxidoreductase, EC 1.1.1.95
   3-Phospho-D-glycerate + NAD+ <-> 3-phosphonatooxypyruvate(3-) + H+ + NADH  (cytosol)
   Genes: 644279.4.1869.peg
   MetaNetX MNXR4184

21. Phosphoserine Transaminase, EC 2.6.1.52
   3-phosphonatooxypyruvate(3-) + L-glutamate -> 2-Oxoglutarate + O-Phospho-L-serine  (cytosol)
   Genes: 644279.4.1868_3.peg
   Rhea 14332; KEGG R04173; MetaNetX MNXR103225

22. Phosphoserine Phosphatase (L-Serine), EC 3.1.3.3
   H2O + O-Phospho-L-serine -> phosphate + L-serine  (cytosol)
   Genes: 644279.4.1870_4.peg
   Rhea 21211; KEGG R00582; MetaNetX MNXR103260